One subsystem of Path2Models BMID000000142773, a genome-scale metabolic model of Nostoc sp. PCC 7107: 9 reactions and 13 genes.
The model assigns no subsystems; reactions are grouped by the KEGG pathway of their KEGG reaction, so a group may be only a fragment of its pathway. Arrows are two-way because the pipeline did not curate directions.

1. O3-acetyl-L-serine:hydrogen-sulfide 2-amino-2-carboxyethyltransferase, EC 2.5.1.47, 2.5.1.49, 2.5.1.65, 4.2.99.8
   acetate + L-cysteine zwitterion <-> O-acetyl-L-serine zwitterion + hydrogen sulfide  (intracellular)
   Genes: Nos7107_0695 or Nos7107_0744 or Nos7107_2473 or Nos7107_2871

2. acetyl-CoA:L-serine O-acetyltransferase, EC 2.3.1.30
   CoA + O-acetyl-L-serine zwitterion <-> acetyl-CoA(4-) + L-serine  (intracellular)
   Genes: Nos7107_2210 or Nos7107_2764 or Nos7107_2873 or Nos7107_3314

3. Taurine, 2-oxoglutarate:O2 oxidoreductase (sulfite-forming), EC 1.14.11.17
   CO(2) + ammonioacetaldehyde + succinate(2-) + HSO(3)(-) <-> 2-oxoglutarate + taurine + dioxygen  (intracellular)
   Genes: Nos7107_5296

4. adenosine 3',5'-bisphosphate,sulfite:oxidized-thioredoxin oxidoreductase (3'-phosphoadenosine-5'-phosphosulfate -forming), EC 1.8.4.8
   H(+) + thioredoxin disulfide + adenosine 3',5'-bisphosphate + HSO(3)(-) <-> thioredoxin + 3'-phosphoadenosine-5'-phosphosulfate  (intracellular)
   Genes: Nos7107_1629

5. ATP:adenylylsulfate 3'-phosphotransferase, EC 2.7.1.25
   H(+) + 3'-phosphoadenosine-5'-phosphosulfate + ADP <-> adenosine 5'-phosphosulfate + ATP  (intracellular)
   Genes: Nos7107_0809 or Nos7107_0898

6. ATP:sulfate adenylyltransferase, EC 2.7.7.4
   H(+) + ATP + sulfate <-> diphosphate(3-) + adenosine 5'-phosphosulfate  (intracellular)
   Genes: Nos7107_3655

7. 3'-Phospho-5'-adenylyl sulfate 3'-phosphohydrolase, EC 3.1.3.7
   H2O + 3'-phosphoadenosine-5'-phosphosulfate <-> adenosine 5'-phosphosulfate + phosphate  (intracellular)
   Genes: Nos7107_0898 or Nos7107_0809

8. ADP:sulfate adenylyltransferase, EC 2.7.7.5
   H(+) + sulfate + ADP <-> adenosine 5'-phosphosulfate + phosphate  (intracellular)
   Genes: Nos7107_3655

9. Adenylylsulfate sulfohydrolase, EC 3.6.2.1
   H2O + adenosine 5'-phosphosulfate <-> 2 H(+) + AMP + sulfate  (intracellular)
   Genes: Nos7107_3655

Subsystem: Sulfur metabolism